Lysine biosynthesis in Streptococcus suis (strain BM407)
Subsystem of Path2Models BMID000000141433, a genome-scale metabolic model of Streptococcus suis (strain BM407). It holds 18 reactions and 20 genes.
The model assigns no subsystems; reactions are grouped by the KEGG pathway of their KEGG reaction, so a group may be only a fragment of its pathway. Arrows are two-way because the pipeline did not curate directions.

- ATP + L-aspartate(1-) <=> 4-phosphonato-L-aspartic acid(2-) + ADP in the intracellular. ATP:L-aspartate 4-phosphotransferase (EC 2.7.2.4), encoded by SSUBM407_RS08715 [SSUBM407_1684] or MetaCyc_GJD0_1764_MONOMER.
- H(+) + 4-phosphonato-L-aspartic acid(2-) + NADPH <=> L-aspartate 4-semialdehyde + NADP(+) + phosphate in the intracellular. L-Aspartate-4-semialdehyde:NADP+ oxidoreductase (phosphorylating) (EC 1.2.1.11), encoded by SSUBM407_RS06120 [SSUBM407_1160] or MetaCyc_GJD0_1234_MONOMER.
- H(+) + NADH(2-) + L-aspartate 4-semialdehyde <=> L-homoserine zwitterion + NAD(+) in the intracellular. L-Homoserine:NAD+ oxidoreductase (EC 1.1.1.3), encoded by SSUBM407_RS05745 [SSUBM407_1086].
- H(+) + L-aspartate 4-semialdehyde + NADPH <=> L-homoserine zwitterion + NADP(+) in the intracellular. L-homoserine:NADP+ oxidoreductase (EC 1.1.1.3), encoded by SSUBM407_RS05745 [SSUBM407_1086] or MetaCyc_GJD0_1155_MONOMER.
- H(+) + NADPH + (S)-2,3-dihydrodipicolinate <=> (S)-2,3,4,5-tetrahydrodipicolinate(2-) + NADP(+) in the intracellular. 2,3,4,5-Tetrahydrodipicolinate:NADP+ oxidoreductase (EC 1.3.1.26), encoded by dapB [SSUBM407_1064].
- H(+) + NADH(2-) + (S)-2,3-dihydrodipicolinate <=> (S)-2,3,4,5-tetrahydrodipicolinate(2-) + NAD(+) in the intracellular. 2,3,4,5-Tetrahydrodipicolinate:NAD+ oxidoreductase (EC 1.3.1.26), encoded by dapB [SSUBM407_1064].
- H2O + (S)-2,3,4,5-tetrahydrodipicolinate(2-) + succinyl-CoA(5-) <=> CoA + L-2-succinylamino-6-oxoheptanedioate(3-) in the intracellular. Succinyl-CoA:2,3,4,5-tetrahydropyridine-2,6-dicarboxylate N-succinyltransferase (EC 2.3.1.117), encoded by dapD [SSUBM407_1902].
- L-2-succinylamino-6-oxoheptanedioate(3-) + L-glutamate <=> N-(3-carboxylatopropionyl)-LL-2,6-diaminopimelate(2-) + 2-oxoglutarate in the intracellular. N-Succinyl-L-2,6-diaminoheptanedioate:2-oxoglutarate amino-transferase (EC 2.6.1.17), no gene assigned.
- (S)-2-acetamido-6-oxopimelate(2-) + L-glutamate <=> N-acetyl-LL-2,6-diaminopimelate(1-) + 2-oxoglutarate in the intracellular. R04467 (EC 2.6.1.-), encoded by SSUBM407_RS00200 [SSUBM407_0021].
- acetate + (2S,6S)-2,6-diaminopimelic acid dizwitterion <=> N-acetyl-LL-2,6-diaminopimelate(1-) + H2O in the intracellular. N6-Acetyl-LL-2,6-diaminoheptanedioate amidohydrolase (EC 3.5.1.47), encoded by SSUBM407_RS09785 [SSUBM407_1901].
- succinate(2-) + (2S,6S)-2,6-diaminopimelic acid dizwitterion <=> N-(3-carboxylatopropionyl)-LL-2,6-diaminopimelate(2-) + H2O in the intracellular. N-Succinyl-LL-2,6-diaminoheptanedioate amidohydrolase (EC 3.5.1.18), encoded by SSUBM407_RS08540 [SSUBM407_1650].
- H(+) + H2O + (S)-2,3,4,5-tetrahydrodipicolinate(2-) <=> (S)-2-amino-6-oxopimelate in the intracellular. R04336 (EC 3.5.99.-), no gene assigned.
- pyruvate + L-aspartate 4-semialdehyde <=> H(+) + H2O + (4S)-4-hydroxy-2,3,4,5-tetrahydro-(2S)-dipicolinate in the intracellular. L-aspartate-4-semialdehyde hydro-lyase [adding pyruvate and cyclizing; (2S,4S)-4-hydroxy-2,3,4,5-tetrahydrodipicolinate-forming] (EC 4.3.3.-, 4.3.3.7), encoded by dapA [SSUBM407_1159] or MetaCyc_GJD0_1233_MONOMER.
- H(+) + UDP-N-acetylmuramoyl-L-alanyl-D-glutamyl-6-carboxy-L-lysyl-D-alanyl-D-alanine + ADP + phosphate <=> UDP-N-acetylmuramoyl-L-alanyl-D-gamma-glutamyl-meso-2,6-diaminoheptanedioate(4-) + ATP + D-alanyl-D-alanine in the intracellular. UDP-N-acetylmuramoyl-L-alanyl-D-glutamyl-meso-2,6-diaminoheptanedioate:D-alanyl-D-alanine ligase(ADP-forming) (EC 6.3.2.10, 6.3.2.15), encoded by SSUBM407_RS03310 [SSUBM407_0607] or MetaCyc_GJD0_671_MONOMER.
- H(+) + UDP-N-acetylmuramoyl-L-alanyl-D-gamma-glutamyl-meso-2,6-diaminoheptanedioate(4-) + ADP + phosphate <=> ATP + meso-2,6-diaminopimelic acid dizwitterion + UDP-N-acetylmuramoyl-L-alanyl-D-glutamate(4-) in the intracellular. UDP-N-acetylmuramoyl-L-alanyl-D-glutamate:(L)-meso-2,6-diaminoheptanedioate gamma-ligase (ADP-forming) (EC 6.3.2.13), encoded by murT [SSUBM407_1370] or MetaCyc_GJD0_1290_MONOMER.
- H(+) + meso-2,6-diaminopimelic acid dizwitterion <=> CO(2) + L-lysinium(1+) in the intracellular. meso-2,6-diaminoheptanedioate carboxy-lyase (L-lysine-forming) (EC 4.1.1.20), encoded by SSUBM407_RS08260 [SSUBM407_1593] or MetaCyc_GJD0_1672_MONOMER.
- (2S,6S)-2,6-diaminopimelic acid dizwitterion <=> meso-2,6-diaminopimelic acid dizwitterion in the intracellular. LL-2,6-Diaminoheptanedioate 2-epimerase (EC 5.1.1.7), no gene assigned.
- H2O + but-1-ene-1,2,4-tricarboxylate <=> (2R)-homocitrate in the intracellular. 2-Hydroxybutane-1,2,4-tricarboxylate hydro-lyase (EC 4.2.1.114, 4.2.1.36, 4.2.1.79), encoded by acnA [SSUBM407_0744].

Genes: SSUBM407_RS08715, MetaCyc_GJD0_1764_MONOMER, SSUBM407_RS06120, MetaCyc_GJD0_1234_MONOMER, SSUBM407_RS05745, MetaCyc_GJD0_1155_MONOMER, SSUBM407_RS03310, MetaCyc_GJD0_671_MONOMER, dapA, MetaCyc_GJD0_1233_MONOMER, dapB, dapD, SSUBM407_RS00200, SSUBM407_RS09785, SSUBM407_RS08540, SSUBM407_RS08260, MetaCyc_GJD0_1672_MONOMER, murT, MetaCyc_GJD0_1290_MONOMER, acnA